AGORA2 Salmonella enterica subsp enterica serovar 4512i str CVM23701: Starch and sucrose metabolism
Organism: Salmonella enterica subsp enterica serovar 4512i str CVM23701
24 reactions and 26 genes.

1. Amylomaltase (maltotriose), EC 2.4.1.25
   Maltose + maltotriose => D-glucose + Maltotetraose  (cytosol)
   Genes: SE451236_RS03325

2. beta-glucosidase (methyl-alpha-D-glucoside), EC 3.2.1.21
   H2O + alpha-Methyl-D-glucoside <=> D-glucose + methanol  (cytosol)
   Genes: SE451236_RS02015 or WP_000871560.1

3. beta-glucosidase, EC 3.2.1.21
   H2O + beta-Methylglucoside <=> D-glucose + methanol  (cytosol)
   Genes: WP_000871560.1 or SE451236_RS02015

4. Sucrose:sucrose 1F-beta-D-fructosyltransferase
   2 Sucrose <=> 1F-beta-D-Fructosylsucrose + D-glucose  (cytosol)
   Genes: SE451236_RS10950 or WP_000191399.1

5. Amylomaltase (maltotetraose), EC 2.4.1.25
   Maltose + Maltotetraose => D-glucose + maltopentaose  (cytosol)
   Genes: SE451236_RS03325

6. Amylomaltase (maltopentaose), EC 2.4.1.25
   Maltose + maltopentaose => D-glucose + Maltohexaose  (cytosol)
   Genes: SE451236_RS03325

7. Amylomaltase (maltohexaose), EC 2.4.1.25
   Maltose + Maltohexaose => D-glucose + maltoheptaose  (cytosol)
   Genes: SE451236_RS03325

8. Maltodextrin phosphorylase (maltoheptaose), EC 2.4.1.1
   maltoheptaose + phosphate <=> D-Glucose 1-phosphate + Maltohexaose  (cytosol)
   Genes: WP_000082246.1 or SE451236_RS03320

9. 3 phospho D glyceroyl phosphate alpha D glucose 1 phosphate 6 phosphotransferase
   3-Phospho-D-glyceroyl phosphate + D-Glucose 1-phosphate <=> 3-Phospho-D-glycerate + Alpha-D-Glucose 1,6-bisphosphate  (cytosol)
   Genes: SE451236_RS00575

10. Glucose-1-phosphate cytidylyltransferase (EC 2.7.7.33)
   CTP + D-Glucose 1-phosphate + H+ <=> CDPglucose + Diphosphate  (cytosol)
   Genes: WP_000648784.1 or SE451236_RS16820

11. Maltodextrin phosphorylase (maltopentaose), EC 2.4.1.1
   maltopentaose + phosphate <=> D-Glucose 1-phosphate + Maltotetraose  (cytosol)
   Genes: WP_000082246.1 or SE451236_RS03320

12. Maltodextrin phosphorylase (maltohexaose), EC 2.4.1.1
   Maltohexaose + phosphate <=> D-Glucose 1-phosphate + maltopentaose  (cytosol)
   Genes: WP_000082246.1 or SE451236_RS03320

13. 1,4-beta-D-Glucan glucohydrolase, EC 3.2.1.21
   cellobiose + H2O => 2 D-glucose  (cytosol)
   Genes: WP_000871560.1 or SE451236_RS02015

14. beta-glucoside kinase, cellobiose kinase
   ATP + cellobiose => 6-Phospho-beta-D-glucosyl-(1,4)-D-glucose + ADP + H+  (cytosol)
   Genes: SE451236_RS12020 or WP_001257342.1

15. glycogen synthase (ADPGlc), EC 2.4.1.21
   ADP alpha-D-glucoside(2-) => ADP + Glycogen + H+  (cytosol)
   Genes: SE451236_RS03220

16. glycogen phosphorylase
   Glycogen + phosphate => D-Glucose 1-phosphate  (cytosol)
   Genes: (SE451236_RS03320 or WP_000082246.1) or (WP_000993428.1 or SE451236_RS03225)

17. Alpha-Glucosidase, EC 3.2.1.20
   H2O + Maltose => 2 D-glucose  (cytosol)
   Genes: WP_001087041.1 or SE451236_RS08110

18. maltose-6-phosphate hydrolase, EC 3.2.1.122
   H2O + Maltose 6-phosphate => D-Glucose 6-phosphate + D-glucose  (cytosol)

19. alpha,alpha-trehalose-phosphate synthase (UDP-forming), EC 2.4.1.15
   D-Glucose 6-phosphate + UDPglucose => H+ + alpha,alpha-Trehalose 6-phosphate + UDP  (cytosol)
   Genes: SE451236_RS15715

20. trehalose-6-phosphate hydrolase, EC 3.2.1.93
   H2O + alpha,alpha-Trehalose 6-phosphate => D-Glucose 6-phosphate + D-glucose  (cytosol)
   Genes: SE451236_RS05310

21. trehalose-phosphatase, EC 3.1.3.12
   H2O + alpha,alpha-Trehalose 6-phosphate => phosphate + Trehalose  (cytosol)
   Genes: SE451236_RS15720

22. Alpha, Alpha-Trehalase, EC 3.2.1.28
   H2O + Trehalose => 2 D-glucose  (cytosol)
   Genes: (SE451236_RS15035 or WP_000934257.1) or SE451236_RS02885

23. maltose O-acetyltransferase, EC 2.3.1.79
   Acetyl-CoA + Maltose <=> Acetyl-maltose + CoA  (cytosol)
   Genes: SE451236_RS08460 or WP_001278792.1

24. UDPglucose Pyrophosphohydrolase, EC 3.6.1.45, 3.6.1.8, 3.6.1.9
   H2O + UDPglucose => D-Glucose 1-phosphate + 2 H+ + UMP  (cytosol)
   Genes: SE451236_RS08570

Genes: SE451236_RS03325, WP_000871560.1, SE451236_RS02015, SE451236_RS12020, WP_001257342.1, SE451236_RS00575, WP_000648784.1, SE451236_RS16820, SE451236_RS03320, WP_000082246.1, WP_000993428.1, SE451236_RS03225, SE451236_RS03220, WP_001087041.1, SE451236_RS08110, SE451236_RS08460, WP_001278792.1, SE451236_RS10950, WP_000191399.1, SE451236_RS05310, SE451236_RS15720, SE451236_RS15715, SE451236_RS15035, WP_000934257.1, SE451236_RS02885, SE451236_RS08570